# Alanine, aspartate and glutamate metabolism - Geobacter sp. M18
KEGG pathway geb00250
Organism: Geobacter sp. M18 (Prokaryotes > Bacteria > Thermodesulfobacteriota > Geobacter)
Projected from a reference pathway through KEGG orthologs, so not all of it need apply to this organism.
Class: Metabolism > Amino acid metabolism

GABA (gamma-Aminobutyrate) shunt (module M00027, partly present):
Step 1: L-Glutamate => 4-Aminobutanoate. Reaction R00261. No gene is listed for this step.
Step 2: 4-Aminobutanoate <=> Succinate semialdehyde. 4-Aminobutanoate + 2-Oxoglutarate <=> Succinate semialdehyde + L-Glutamate (R01648, EC 2.6.1.19). Catalysed by 4-aminobutyrate aminotransferase: GM18_3098; 4-aminobutyrate aminotransferase / (S)-3-amino-2-methylpropionate transaminase / 5-aminovalerate transaminase: GM18_0366.
Step 3: Succinate semialdehyde => Succinate. Succinate semialdehyde + NAD+ + H2O <=> Succinate + NADH + H+ (R00713, EC 1.2.1.16). Catalysed by succinate-semialdehyde dehydrogenase / glutarate-semialdehyde dehydrogenase: GM18_1151. Alternatively: Succinate semialdehyde + NADP+ + H2O <=> Succinate + NADPH + H+ (R00714, EC 1.2.1.16, 1.2.1.79). Catalysed by succinate-semialdehyde dehydrogenase / glutarate-semialdehyde dehydrogenase: GM18_1151.

Further reactions:
L-Glutamate <=> Ammonia + 2-Oxoglutarate. L-Glutamate + NAD+ + H2O <=> 2-Oxoglutarate + Ammonia + NADH + H+ (R00243, EC 1.4.1.2, 1.4.1.3). Catalysed by glutamate dehydrogenase (NAD(P)+): GM18_3917; glutamate dehydrogenase: GM18_0357, GM18_1246, GM18_2656, GM18_2186.
L-Glutamate <=> Ammonia + 2-Oxoglutarate. L-Glutamate + NADP+ + H2O <=> 2-Oxoglutarate + Ammonia + NADPH + H+ (R00248, EC 1.4.1.13, 1.4.1.3). Catalysed by glutamate dehydrogenase (NAD(P)+): GM18_3917; glutamate synthase (NADPH) large chain: GM18_2725; glutamate synthase (NADPH) small chain: GM18_0019, GM18_2726.
L-Glutamine + 2-Oxoglutarate => L-Glutamate. 2 L-Glutamate + NADP+ <=> L-Glutamine + 2-Oxoglutarate + NADPH + H+ (R00114, EC 1.4.1.13). Catalysed by glutamate synthase (NADPH) large chain: GM18_2725; glutamate synthase (NADPH) small chain: GM18_0019, GM18_2726.
L-Glutamate => L-Glutamine. ATP + L-Glutamate + Ammonia <=> ADP + Orthophosphate + L-Glutamine (R00253, EC 6.3.1.2). Catalysed by glutamine synthetase: GM18_3048, GM18_3050.
L-Glutamine => Ammonia + L-Glutamate. L-Glutamine + H2O <=> L-Glutamate + Ammonia (R00256, EC 3.5.1.2, 6.3.5.5). Catalysed by carbamoyl-phosphate synthase large subunit: GM18_1724; carbamoyl-phosphate synthase small subunit: GM18_1722; phosphoribosylformylglycinamidine synthase subunit PurQ / glutaminase: GM18_1899.
L-Glutamine => Carbamoyl phosphate. 2 ATP + L-Glutamine + HCO3- + H2O <=> 2 ADP + Orthophosphate + L-Glutamate + Carbamoyl phosphate (R00575, EC 6.3.5.5). Catalysed by carbamoyl-phosphate synthase large subunit: GM18_1724; carbamoyl-phosphate synthase small subunit: GM18_1722.
L-Glutamine => D-Glucosamine 6-phosphate. L-Glutamine + D-Fructose 6-phosphate <=> L-Glutamate + D-Glucosamine 6-phosphate (R00768, EC 2.6.1.16). Catalysed by glutamine---fructose-6-phosphate transaminase (isomerizing): GM18_0205.
L-Glutamine => 5-Phosphoribosylamine. 5-Phosphoribosylamine + Diphosphate + L-Glutamate <=> L-Glutamine + 5-Phospho-alpha-D-ribose 1-diphosphate + H2O (R01072, EC 2.4.2.14). Catalysed by amidophosphoribosyltransferase: GM18_1900, GM18_2927.
(S)-1-Pyrroline-5-carboxylate <=> L-Glutamate. (S)-1-Pyrroline-5-carboxylate + NAD+ + 2 H2O <=> L-Glutamate + NADH + H+ (R00707, EC 1.2.1.88). Catalysed by RHH-type transcriptional regulator, proline utilization regulon repressor / proline dehydrogenase / delta 1-pyrroline-5-carboxylate dehydrogenase: GM18_1757.
(S)-1-Pyrroline-5-carboxylate <=> L-Glutamate. (S)-1-Pyrroline-5-carboxylate + NADP+ + 2 H2O <=> L-Glutamate + NADPH + H+ (R00708, EC 1.2.1.88). Catalysed by RHH-type transcriptional regulator, proline utilization regulon repressor / proline dehydrogenase / delta 1-pyrroline-5-carboxylate dehydrogenase: GM18_1757.
L-Alanine <=> Pyruvate. L-Alanine + 2-Oxoglutarate <=> Pyruvate + L-Glutamate (R00258, EC 2.6.1.2). Catalysed by alanine-synthesizing transaminase: GM18_3726.
Pyruvate => L-Alanine. L-Alanine + NAD+ + H2O <=> Pyruvate + Ammonia + NADH + H+ (R00396, EC 1.4.1.1). Catalysed by alanine dehydrogenase: GM18_1011.
L-Aspartate <=> Oxaloacetate. L-Aspartate + 2-Oxoglutarate <=> Oxaloacetate + L-Glutamate (R00355, EC 2.6.1.1). Catalysed by aspartate aminotransferase: GM18_3370.
L-Aspartate => Oxaloacetate. L-Aspartate + H2O + Oxygen <=> Oxaloacetate + Ammonia + Hydrogen peroxide (R00357, EC 1.4.3.16). Catalysed by L-aspartate oxidase: GM18_1693.
L-Aspartate => Fumarate. L-Aspartate <=> Fumarate + Ammonia (R00490, EC 4.3.1.1). Catalysed by aspartate ammonia-lyase: GM18_1845, GM18_2663.
L-Aspartate <=> D-Aspartate (R00491, EC 5.1.1.13). Catalysed by aspartate racemase: GM18_1086.
L-Aspartate <=> L-Asparagine. ATP + L-Aspartate + L-Glutamine + H2O <=> AMP + Diphosphate + L-Asparagine + L-Glutamate (R00578, EC 6.3.5.4). Catalysed by asparagine synthase (glutamine-hydrolysing): GM18_1438, GM18_1454, GM18_1672.
L-Aspartate => N6-(1,2-Dicarboxyethyl)-AMP. GTP + IMP + L-Aspartate <=> GDP + Orthophosphate + N6-(1,2-Dicarboxyethyl)-AMP (R01135, EC 6.3.4.4). Catalysed by adenylosuccinate synthase: GM18_3803.
N6-(1,2-Dicarboxyethyl)-AMP => Fumarate. N6-(1,2-Dicarboxyethyl)-AMP <=> Fumarate + AMP (R01083, EC 4.3.2.2). Catalysed by adenylosuccinate lyase: GM18_1896.
L-Aspartate => N-Carbamoyl-L-aspartate. Carbamoyl phosphate + L-Aspartate <=> Orthophosphate + N-Carbamoyl-L-aspartate (R01397, EC 2.1.3.2). Catalysed by aspartate carbamoyltransferase catalytic subunit: GM18_1720.
L-Aspartate => N-(L-Arginino)succinate. ATP + L-Citrulline + L-Aspartate <=> AMP + Diphosphate + N-(L-Arginino)succinate (R01954, EC 6.3.4.5). Catalysed by argininosuccinate synthase: GM18_4096.
N-(L-Arginino)succinate => Fumarate. N-(L-Arginino)succinate <=> Fumarate + L-Arginine (R01086, EC 4.3.2.1). Catalysed by argininosuccinate lyase: GM18_4099.
